1262989.0 (lanl/friendlyNets): ubiquinol-8 biosynthesis (eukaryotic)
Organism: Firmicutes bacterium CAG:94
3 reactions.
The model file names no subsystems; reactions are grouped by the subsystem or pathway that their identifiers have in BiGG, VMH, KEGG or MetaCyc, so a group may be only a fragment of its pathway.

1. RXN-9277, EC 1.14.13.-
   NADPH + O2 + H+ + 3-Octaprenyl-4-hydroxybenzoate → 3,4-dihydroxy-5-all-trans-octaprenylbenzoate + H2O + NADP  (cytosol)

2. 3-octaprenyl-4,5-dihydroxybenzoate methyltransferase, EC 2.1.1.114
   S-Adenosyl-L-methionine + 3,4-dihydroxy-5-all-trans-octaprenylbenzoate → S-Adenosyl-homocysteine + H+ + 3-(3,7,11,15,19,23-octamethyltetracosa-2,6,10,14,18,22-hexaenyl) -4-hydroxy-5-methoxy-benzoic acid  (cytosol)

3. RXN-9283, EC 4.1.1.-
   3-(3,7,11,15,19,23-octamethyltetracosa-2,6,10,14,18,22-hexaenyl) -4-hydroxy-5-methoxy-benzoic acid + H+ → CO2 + 2-Octaprenyl-6-methoxyphenol  (cytosol)